AGORA2 Helicobacter pylori XZ274: Reactions with no subsystem
Organism: Helicobacter pylori XZ274
1 reaction.

reaction | equation | compartment | EC | gene rule | PMID
bio1 | 0.0030965 10-Formyltetrahydrofolate + 0.0030965 2-Demethylmenaquinone 8 + 0.0030965 5-Methyltetrahydrofolate + 0.0030965 acyl carrier protein + 0.025011 Peptidoglycan polymer (n subunits) + 0.0030965 Adenosylcobalamin + 0.42793 L-alanine + 0.0030965 S-Adenosyl-L-methionine + 0.2467 L-arginine + 0.20083 L-asparagine + 0.20083 L-aspartate + 40.1102 ATP + 0.0030965 calcium(2+) + 0.0030965 Chloride + 0.010648 cardiolipin (tetraoctadecanoyl, n-C18:0) + 0.010648 cardiolipin (14-methyl-hexadecanoyl, anteiso-C17) + 0.010648 cardiolipin (15-methyl-hexadecanoyl, iso-C17) + 0.0030965 CoA + 0.0030965 Co2+ + 0.025011 core oligosaccharide lipid A + 0.084104 CTP + 0.0030965 Cu2+ + 0.076147 L-cysteine + 0.019676 dATP + 0.012369 dCTP + 0.012369 dGTP + DNA replication + 0.02504 dTDP-L-rhamnose + 0.019676 dTTP + 0.0030965 FAD + 0.0030965 Fe2+ + 0.0030965 Fe3+ + 0.21909 L-glutamine + 0.21909 L-glutamate + 0.50987 Glycine + 0.0030965 Reduced glutathione + 0.13541 GTP + 35.5403 H2O + 0.079264 L-histidine + 0.2418 L-isoleucine + 0.0030965 potassium + 0.02504 KDO(2)-lipid IV(A) with laurate + 0.37539 L-leucine + 0.28544 L-lysine + 0.1278 L-methionine + 0.0030965 magnesium + 0.0030965 Mn2+ + 0.0030965 Menaquinone 8 + 0.0030965 NAD+ + 0.0030965 NADP+ + 0.010648 phosphatidylethanolamine (dioctadecanoyl, n-C18:0) + 0.010648 Phosphatidylethanolamine (14-methyl-hexadecanoyl, anteiso-C17) + 0.010648 Phosphatidylethanolamine (15-methyl-hexadecanoyl, iso-C17) + 0.010648 Phosphatidylglycerol (dioctadecanoyl, n-C18:0) + 0.010648 Phosphatidylglycerol (14-methyl-hexadecanoyl, anteiso-C17) + 0.010648 Phosphatidylglycerol (15-methyl-hexadecanoyl, iso-C17) + 0.15452 L-phenylalanine + 0.0030965 Protoheme + 0.18435 L-proline + Protein biosynthesis + 0.0030965 Putrescine + 0.0030965 Pyridoxal 5-phosphate + 0.0030965 Ubiquinone-8 + 0.0030965 Riboflavin + RNA transcription + 0.17946 L-serine + 0.0030965 Siroheme + 0.0030965 sulfate + 0.0030965 Spermidine + 0.0030965 5,6,7,8-Tetrahydrofolate + 0.0030965 Thiamine diphosphate + 0.21107 L-threonine + 0.047202 L-tryptophan + 0.12068 L-tyrosine + 0.025011 Undecaprenyl diphosphate + 0.090832 UTP + 0.35223 L-valine + 0.0030965 Zinc -> 0.025011 Peptidoglycan polymer (n-1 subunits) + 40 ADP + 0.0030965 apoprotein + Produced biomass + 0.0030965 Cobinamide + 0.0030965 5,6-Dimethylbenzimidazole + 40 H+ + 39.9969 phosphate + 0.48461 Diphosphate | cytoplasm | - | - | -